Tryptophan metabolism in Massiliomicrobiota timonensis (metagenomic species pangenome msp_0877)
Subsystem of Gut microbiome atlas model msp_0877, a genome-scale metabolic model of Massiliomicrobiota timonensis (metagenomic species pangenome msp_0877). It holds 8 reactions.
The model file names no subsystems; reactions are grouped by the subsystem or pathway that their identifiers have in BiGG, VMH, KEGG or MetaCyc, so a group may be only a fragment of its pathway.

1. N-Formylanthranilate amidohydrolase (rxn00729), EC 3.5.1.9
   H2O + Formylanthranilate ⇌ Formate + H+ + Anthranilate  (cytosol)

2. N-Formyl-L-kynurenine amidohydrolase (rxn01437), EC 3.5.1.9
   H2O + N-Formylkynurenine ⇌ Formate + H+ + L-Kynurenine  (cytosol)

3. Aryl-formylamine amidohydrolase (rxn03362), EC 3.5.1.9
   H2O + 5-Hydroxy-N-formylkynurenine ⇌ Formate + H+ + 5-Hydroxykynurenine  (cytosol)

4. L-Kynurenine:2-oxoglutarate aminotransferase (rxn01435), EC 2.6.1.7
   2-Oxoglutarate + L-Kynurenine ⇌ L-Glutamate + 4-(2-Aminophenyl)-2,4-dioxobutanoate  (cytosol)

5. 3-Hydroxy-L-kynurenine:2-oxoglutarate aminotransferase (rxn02912), EC 2.6.1.7
   2-Oxoglutarate + 3-Hydroxy-L-kynurenine ⇌ L-Glutamate + 4-(2-Amino-3-hydroxyphenyl)-2,4-dioxobutanoate  (cytosol)

6. Indole-3-acetaldehyde:NAD+ oxidoreductase (rxn01937), EC 1.2.1.3
   H2O + NAD + Indoleacetaldehyde → NADH + 2 H+ + Indoleacetate  (cytosol)

7. 3-Indoleacetonitrile aminohydrolase (rxn02219), EC 3.5.5.1
   2 H2O + 3-Indoleacetonitrile ⇌ NH3 + Indoleacetate  (cytosol)

8. 5-Hydroxyindoleacetaldehyde:NAD+ oxidoreductase (rxn03354), EC 1.2.1.3
   H2O + NAD + 5-Hydroxyindoleacetaldehyde → NADH + 2 H+ + 5-Hydroxyindoleacetate  (cytosol)